Lactobacillus ceti DSM 22408 (Tjmoutinho/Lactobacillus): Ascorbate and aldarate metabolism
Organism: Ligilactobacillus ceti DSM 22408
4 reactions and 4 genes.
The model file names no subsystems; reactions are grouped by the subsystem or pathway that their identifiers have in BiGG, VMH, KEGG or MetaCyc, so a group may be only a fragment of its pathway.

1. galactarate hydro-lyase (5-dehydro-4-deoxy-D-glucarate-forming), EC 4.2.1.42
   D-Mucic acid -> H2O + 5-Dehydro-4-deoxy-D-glucarate  (cytosol)
   Genes: 1122146_._3_._peg_._84

2. rxn07488, EC 5.1.3.-
   GDP-L-gulose <-> GDP-L-galactose  (cytosol)
   Genes: 1122146_._3_._peg_._150

3. rxn07493, EC 2.7.7.-, 2.7.7.69
   Phosphate + H+ + GDP-L-galactose <-> GDP + L-Galactose 1-phosphate  (cytosol)
   Genes: 1122146_._3_._peg_._478

4. L-ascorbate 6-phosphate lactonase, EC 3.1.1.-
   H2O + L-Ascorbate 6-phosphate -> 3-keto-L-gulonate-6-phosphate  (cytosol)
   Genes: 1122146_._3_._peg_._947

Genes: 1122146_._3_._peg_._84, 1122146_._3_._peg_._150, 1122146_._3_._peg_._947, 1122146_._3_._peg_._478